One subsystem of Path2Models BMID000000141328, a genome-scale metabolic model of Bifidobacterium animalis subsp. lactis (strain Bl-04 / DGCC2908 / RB 4825 / SD5219): 9 reactions and 9 genes.
The model assigns no subsystems; reactions are grouped by the KEGG pathway of their KEGG reaction, so a group may be only a fragment of its pathway. Arrows are two-way because the pipeline did not curate directions.

- 2 H(+) + 3 H2O + 3 NADP(+) + hydrogen selenide <=> 5 H(+) + selenous acid + 3 NADPH in the intracellular. Hydrogen selenide:NADP+ oxidoreductase (EC 1.8.1.2, 1.8.1.9), encoded by Balac_0866 or Balac_1623.
- diphosphate(3-) + AMP + Sem-tRNA(Met) <=> L-selenomethionine + ATP + tRNA(Met) in the intracellular. Selenomethionine:tRNAMet ligase (AMP-forming) (EC 6.1.1.10), encoded by Balac_1542.
- 5 H(+) + L-selenomethionine + tetrahydropteroyltri-L-glutamate(4-) <=> 5 H(+) + selenohomocysteine + 5-methyltetrahydropteroyltri-L-glutamate(4-) in the intracellular. 5-methyltetrahydropteroyltri-L-glutamate:L-selenohomocysteine Se-methyltransferase (EC 2.1.1.13, 2.1.1.14), encoded by Balac_0884.
- 2 H(+) + NH4(+) + pyruvate + selenohomocysteine <=> 2 H(+) + L-selenocystathionine + H2O in the intracellular. Selenocystathionine L-homocysteine-lyase (deaminating) (EC 4.4.1.8), encoded by Balac_0433 or Balac_0950 or Balac_1073.
- H(+) + O-phosphonato-L-homoserine(2-) + L-selenocysteine zwitterion <=> H(+) + L-selenocystathionine + phosphate in the intracellular. O-phosphorylhomoserine:selenocysteine Se-(3-amino-3-carboxypropyl)transferase (EC 2.5.1.-, 2.5.1.48), encoded by Balac_0563.
- H(+) + L-selenocystathionine + succinate(2-) <=> L-selenocysteine zwitterion + O-succinyl-L-homoserinate(1-) in the intracellular. O4-succinyl-L-homoserine:L-selenocysteine Se-(3-amino-3-carboxypropyl)transferase (EC 2.5.1.48), encoded by Balac_0563.
- H(+) + L-alanine zwitterion + an oxidized electron acceptor + hydrogen selenide <=> AH2 + L-selenocysteine zwitterion in the intracellular. L-selenocysteine selenide-lyase (L-alanine-forming) (EC 4.4.1.16), encoded by Balac_0916.
- H2O + Se-methyl-L-selenocysteine zwitterion <=> NH4(+) + pyruvate + methylselenol in the intracellular. Se-methyl-L-selenocysteine methaneselenol-lyase (deaminating; pyruvate-forming) (EC 4.4.1.16), encoded by Balac_0916.
- 2 H2O + 2 NADP(+) + methylselenol <=> 2 H(+) + Methylselenic acid + 2 NADPH in the intracellular. methaneselenol:NADP+ oxidoreductase (EC 1.8.1.9), encoded by Balac_0866 or Balac_1623.

Genes: Balac_0866, Balac_1623, Balac_1542, Balac_0563, Balac_0916, Balac_0433, Balac_0950, Balac_1073, Balac_0884

Subsystem: Selenocompound metabolism